2015_04_24_model (marichards/methanococcus): genome-scale metabolic model of an organism or community that the file does not name
File 2015_04_24_model.mat in the GitHub repository marichards/methanococcus.
M_maripaludis_probanno.xml

The model has 660 reactions, 685 metabolites and 475 genes. Metabolites by compartment: cytosol 642, extracellular space 43.
The model file names no subsystems; reactions are grouped by the subsystem or pathway that their identifiers have in BiGG, VMH, KEGG or MetaCyc, so a group may be only a fragment of its pathway.

Subsystems (reactions, genes):
- Reactions with no subsystem: 167, 127
- Exchange and demand reactions: 48, 0
- Transport: 46, 66
- Porphyrin and chlorophyll metabolism: 36, 29
- Purine metabolism: 30, 25
- Pyrimidine metabolism: 28, 22
- Methane metabolism: 20, 32
- Phenylalanine, tyrosine and tryptophan biosynthesis: 19, 17
- Glycine, serine and threonine metabolism: 17, 14
- Cysteine and methionine metabolism: 16, 14
- Glycolysis / Gluconeogenesis: 16, 16
- Valine, leucine and isoleucine biosynthesis: 15, 10
- Pantothenate and CoA biosynthesis: 11, 9
- Arginine and proline metabolism: 11, 8
- Ubiquinone and other terpenoid-quinone biosynthesis: 11, 7
- Alanine, aspartate and glutamate metabolism: 10, 14
- Histidine metabolism: 10, 12
- Fructose and mannose metabolism: 10, 3
- Riboflavin metabolism: 9, 4
- Terpenoid backbone biosynthesis: 9, 4
- Folate biosynthesis: 8, 4
- Nicotinate and nicotinamide metabolism: 7, 5
- Amino sugar and nucleotide sugar metabolism: 6, 5
- Thiamine metabolism: 6, 4
- Lysine biosynthesis: 6, 5
- Pentose phosphate pathway: 5, 6
- Glutathione metabolism: 5, 5
- Citrate cycle (TCA cycle): 4, 7
- Propanoate metabolism: 4, 1
- Biotin metabolism: 4, 4
- Pyruvate metabolism: 4, 4
- Valine, leucine and isoleucine degradation: 3, 1
- Peptidoglycan biosynthesis: 3, 3
- Glyoxylate and dicarboxylate metabolism: 3, 2
- One carbon pool by folate: 3, 1
- superpathway of chorismate metabolism: 2, 1
- Vitamin B6 metabolism: 2, 3
- Nitrogen metabolism: 2, 8
- long-chain fatty acid activation: 2, 1
- Pentose and glucuronate interconversions: 2, 2
- Fatty acid biosynthesis: 2, 2
- Phenylalanine metabolism: 2, 4
- Streptomycin biosynthesis: 2, 2
- Lipopolysaccharide biosynthesis: 2, 4
- beta-Alanine metabolism: 2, 1
- Benzoate degradation: 1, 2
- Lysine degradation: 1, 1
- Selenocompound metabolism: 1, 1
- D-Alanine metabolism: 1, 1
- Glycerolipid metabolism: 1, 1
- Butanoate metabolism: 1, 1
- Carbon fixation in photosynthetic organisms: 1, 2
- superpathway of purine nucleotides de novo biosynthesis II: 1, 1
- Synthesis and degradation of ketone bodies: 1, 1
- Galactose metabolism: 1, 1
- Polyketide sugar unit biosynthesis: 1, 1
- enterobacterial common antigen biosynthesis: 1, 1
- rubber biosynthesis: 1, 1
- Carbon fixation pathways in prokaryotes: 1, 2
- (aminomethyl)phosphonate degradation: 1, 1
- Sulfur metabolism: 1, 1
- heptadecane biosynthesis: 1, 0
- L-lysine biosynthesis I: 1, 1
- L-isoleucine degradation I: 1, 1
- superpathway of (Kdo)2-lipid A biosynthesis: 1, 1
- Taurine and hypotaurine metabolism: 1, 0
- ophiobolin F biosynthesis: 1, 1
- Fatty Acid Degradation: 1, 1
- Exchange: 1, 0
- glycolysis V (Pyrococcus): 1, 1
- mixed acid fermentation: 1, 1
- Biosynthesis of unsaturated fatty acids: 1, 1
- superpathway of branched chain amino acid biosynthesis: 1, 1
- Transport, extracellular: 1, 9
- Tyrosine metabolism: 1, 1

Biomass reaction GramNegativeBiomass auto biomass: 0.246697 L-Arginine + 0.00309647 CoA + 0.127801 L-Methionine + 35.5403 H2O + 0.427934 L-Alanine + 0.211073 L-Threonine + 0.00309647 NADP + 0.00309647 Mg + 0.00309647 NAD + 0.00309647 Riboflavin + 40.1102 ATP + 0.200831 L-Aspartate + 0.50987 Glycine + 0.285438 L-Lysine + 0.179456 L-Serine + 0.00309647 Siroheme + 0.00309647 Fe2 + 0.0841036 CTP + 0.135407 GTP + 0.00309647 Putrescine + 0.00309647 Spermidine + 0.219088 L-Glutamate + 0.219088 L-Glutamine + 0.0214393 dATP + 0.0761465 L-Cysteine + 0.0214393 TTP + 0.375389 L-Leucine + 0.00309647 K + 0.00309647 S-Adenosyl-L-methionine + Protein_biosynthesis + 0.0908319 UTP + 0.120677 L-Tyrosine + DNA_replication + 0.00309647 Co2 + 0.200831 L-Asparagine + 0.0030965 H4MPT + 0.0030965 CoM + 0.00309647 FAD + 0.0472019 L-Tryptophan + 0.0106076 dCTP + 0.00309647 Pyridoxal_phosphate + 0.184355 L-Proline + 0.00309647 TPP + 0.0030965 HTP + 0.0030965 Methanofuran + RNA_transcription + 0.0030965 Coenzyme_F420 + 0.241799 L-Isoleucine + 0.154519 L-Phenylalanine + 0.0106076 dGTP + 0.0792636 L-Histidine + 0.00309647 Cl- + 0.352233 L-Valine + 0.00309647 2-Demethylmenaquinone_8 + 0.00309647 fe3 + 0.00309647 GSH + 0.00309647 Ca2 + 0.00309647 5-Methyltetrahydrofolate + 0.00309647 Tetrahydrofolate + 0.00309647 Calomide + 0.00309647 ACP + 0.00309647 10-Formyltetrahydrofolate + 0.0030965 Factor_430 + 0.0030965 Coenzyme_F420-3 => 40 H + 39.9969 Phosphate + 40 ADP + 0.484612 PPi + 0.00309647 Dimethylbenzimidazole + 0.00309647 apo-ACP + Biomass + 0.00309647 Cobinamide